Transport, ER in Yarrowia lipolytica CLIB122
Subsystem of blankName (bioengtaltech/eciYali5-GEM), a genome-scale metabolic model of Yarrowia lipolytica CLIB122. It holds 40 reactions.

1. ADP transport (1645)
   ADP [cytoplasm] -> ADP [endoplasmic reticulum]

2. ADP transport (reversible) (1645_REV)
   ADP [endoplasmic reticulum] -> ADP [cytoplasm]

3. ATP transport (1661)
   ATP [cytoplasm] -> ATP [endoplasmic reticulum]

4. ATP transport (reversible) (1661_REV)
   ATP [endoplasmic reticulum] -> ATP [cytoplasm]

5. CO2 transport (1691)
   CO2 [cytoplasm] -> CO2 [endoplasmic reticulum]

6. CO2 transport (reversible) (1691_REV)
   CO2 [endoplasmic reticulum] -> CO2 [cytoplasm]

7. coenzyme A transport (1698)
   CoA [cytoplasm] -> CoA [endoplasmic reticulum]

8. coenzyme A transport (reversible) (1698_REV)
   CoA [endoplasmic reticulum] -> CoA [cytoplasm]

9. NADPH transport (1964)
   NADPH [cytoplasm] -> NADPH [endoplasmic reticulum]

10. NADPH transport (reversible) (1964_REV)
   NADPH [endoplasmic reticulum] -> NADPH [cytoplasm]

11. O2 transport (1977)
   oxygen [cytoplasm] -> oxygen [endoplasmic reticulum]

12. O2 transport (reversible) (1977_REV)
   oxygen [endoplasmic reticulum] -> oxygen [cytoplasm]

13. water diffusion (2094)
   H2O [cytoplasm] -> H2O [endoplasmic reticulum]

14. water diffusion (reversible) (2094_REV)
   H2O [endoplasmic reticulum] -> H2O [cytoplasm]

15. 1D-myo-inositol 1-phosphate transport (1562)
   1D-myo-inositol 1-phosphate [endoplasmic reticulum] -> 1D-myo-inositol 1-phosphate [cytoplasm]

16. 1D-myo-inositol 1-phosphate transport (reversible) (1562_REV)
   1D-myo-inositol 1-phosphate [cytoplasm] -> 1D-myo-inositol 1-phosphate [endoplasmic reticulum]

17. dolichol phosphate transport (1748)
   dolichyl phosphate_C20H37O4P(C5H8)n [cytoplasm] -> dolichyl phosphate_C20H37O4P(C5H8)n [endoplasmic reticulum]

18. dolichol phosphate transport (reversible) (1748_REV)
   dolichyl phosphate_C20H37O4P(C5H8)n [endoplasmic reticulum] -> dolichyl phosphate_C20H37O4P(C5H8)n [cytoplasm]

19. ergosta-5,6,22,24,(28)-tetraen-3beta-ol transport (1754)
   ergosta-5,7,22,24(28)-tetraen-3beta-ol [cytoplasm] -> ergosta-5,7,22,24(28)-tetraen-3beta-ol [endoplasmic reticulum]

20. ergosta-5,6,22,24,(28)-tetraen-3beta-ol transport (reversible) (1754_REV)
   ergosta-5,7,22,24(28)-tetraen-3beta-ol [endoplasmic reticulum] -> ergosta-5,7,22,24(28)-tetraen-3beta-ol [cytoplasm]

21. ergosterol transport (1758)
   ergosterol [endoplasmic reticulum] -> ergosterol [cytoplasm]

22. ergosterol transport (reversible) (1758_REV)
   ergosterol [cytoplasm] -> ergosterol [endoplasmic reticulum]

23. H+ diffusion (1825)
   H+_p+1 [cytoplasm] -> H+_p+1 [endoplasmic reticulum]

24. H+ diffusion (reversible) (1825_REV)
   H+_p+1 [endoplasmic reticulum] -> H+_p+1 [cytoplasm]

25. hexacosanoyl-CoA transport (1833)
   hexacosanoyl-CoA [cytoplasm] -> hexacosanoyl-CoA [endoplasmic reticulum]

26. hexacosanoyl-CoA transport (reversible) (1833_REV)
   hexacosanoyl-CoA [endoplasmic reticulum] -> hexacosanoyl-CoA [cytoplasm]

27. L-serine transport (1907)
   L-serine [cytoplasm] -> L-serine [endoplasmic reticulum]

28. L-serine transport (reversible) (1907_REV)
   L-serine [endoplasmic reticulum] -> L-serine [cytoplasm]

29. mannan transport (1932)
   mannan [cytoplasm] -> mannan [endoplasmic reticulum]

30. mannan transport (reversible) (1932_REV)
   mannan [endoplasmic reticulum] -> mannan [cytoplasm]

31. NADP(+) transport (1963)
   NADP(+) [cytoplasm] -> NADP(+) [endoplasmic reticulum]

32. NADP(+) transport (reversible) (1963_REV)
   NADP(+) [endoplasmic reticulum] -> NADP(+) [cytoplasm]

33. palmitoyl-CoA transport (1995)
   palmitoyl-CoA [cytoplasm] -> palmitoyl-CoA [endoplasmic reticulum]

34. palmitoyl-CoA transport (reversible) (1995_REV)
   palmitoyl-CoA [endoplasmic reticulum] -> palmitoyl-CoA [cytoplasm]

35. squalene transport (2053)
   squalene [cytoplasm] -> squalene [endoplasmic reticulum]

36. squalene transport (reversible) (2053_REV)
   squalene [endoplasmic reticulum] -> squalene [cytoplasm]

37. squalene-2,3-epoxide transport (2054)
   (S)-2,3-epoxysqualene [endoplasmic reticulum] -> (S)-2,3-epoxysqualene [cytoplasm]

38. squalene-2,3-epoxide transport (reversible) (2054_REV)
   (S)-2,3-epoxysqualene [cytoplasm] -> (S)-2,3-epoxysqualene [endoplasmic reticulum]

39. tetracosanoyl-CoA transport (2063)
   tetracosanoyl-CoA [cytoplasm] -> tetracosanoyl-CoA [endoplasmic reticulum]

40. tetracosanoyl-CoA transport (reversible) (2063_REV)
   tetracosanoyl-CoA [endoplasmic reticulum] -> tetracosanoyl-CoA [cytoplasm]